AGORA2 Salmonella enterica subsp enterica serovar Enteritidis str 17927: Geraniol degradation
Organism: Salmonella enterica subsp enterica serovar Enteritidis str 17927
4 reactions and 9 genes.

1. geranyl-diphosphate diphosphate-lyase [(3R)-linalool-forming]
   Geranyl diphosphate + Water ⇌ (3R)-Linalool + Diphosphate  (cytosol)
   Genes: WP_000424187.1 or SEEE7927_RS26480

2. geranial:NAD+ oxidoreductase
   Water + Nicotinamide adenine dinucleotide + trans-Citral ⇌ Geranic acid + 2 proton + Nicotinamide adenine dinucleotide - reduced  (cytosol)
   Genes: SEEE7927_RS31670 or WP_000799940.1 or WP_001289141.1

3. 3-hydroxy-5-methylhex-4-enoyl-CoA:NAD+ oxidoreductase
   3-Hydroxy-5-methylhex-4-enoyl-CoA + Nicotinamide adenine dinucleotide ⇌ 5-Methyl-3-oxo-4-hexenoyl-CoA + proton + Nicotinamide adenine dinucleotide - reduced  (cytosol)
   Genes: SEEE7927_RS43625 or SEEE7927_RS25300

4. 3-hydroxy-3-(4-methylpent-3-en-1-yl)glutaryl-CoA acetate-lyase
   3-Hydroxy-3-(4-methylpent-3-en-1-yl)glutaryl-CoA ⇌ 7-Methyl-3-oxo-6-octenoyl-CoA + Acetate  (cytosol)
   Genes: SEEE7927_RS34215 or WP_001029665.1